One subsystem of Path2Models BMID000000140645, a genome-scale metabolic model of Bacillus pumilus (strain SAFR-032): 19 reactions and 33 genes.
The model assigns no subsystems; reactions are grouped by the KEGG pathway of their KEGG reaction, so a group may be only a fragment of its pathway. Arrows are two-way because the pipeline did not curate directions.

- D-fructofuranose 1,6-bisphosphate(4-) <=> D-glyceraldehyde 3-phosphate + glycerone phosphate in the intracellular. D-fructose-1,6-bisphosphate D-glyceraldehyde-3-phosphate-lyase (glycerone-phosphate-forming) (EC 4.1.2.13), encoded by BPUM_RS16650 or MetaCyc_GH6N_1822_MONOMER or MetaCyc_GH6N_3439_MONOMER. KEGG R01068, R01070.
- glycerone phosphate <=> D-glyceraldehyde 3-phosphate in the intracellular. D-glyceraldehyde-3-phosphate aldose-ketose-isomerase (EC 5.3.1.1), encoded by tpiA or MetaCyc_GH6N_3136_MONOMER. KEGG R01015.
- D-glyceraldehyde + glycerone phosphate <=> D-fructofuranose 1-phosphate(2-) in the intracellular. D-Fructose 1-phosphate D-glyceraldehyde-3-phosphate-lyase (EC 4.1.2.13), encoded by BPUM_RS16650 or MetaCyc_GH6N_1822_MONOMER or MetaCyc_GH6N_3439_MONOMER. KEGG R02568.
- 2 H(+) + Protein histidine + D-fructofuranose 1-phosphate(2-) <=> beta-D-fructofuranose + Protein N(pi)-phospho-L-histidine in the intracellular. Protein-N(pai)-phosphohistidine:sugar N(pai)-phosphotransferase (EC 2.7.1.69), encoded by BPUM_RS01290 or BPUM_RS01295 or BPUM_RS01300 or BPUM_RS06750 or BPUM_RS08885 or BPUM_RS08890. KEGG R03232.
- 2 H(+) + Protein histidine + D-sorbitol-6-phosphate <=> D-mannitol + Protein N(pi)-phospho-L-histidine in the intracellular. Protein-N(pai)-phosphohistidine:sugar N(pai)-phosphotransferase (EC 2.7.1.69), encoded by BPUM_RS02040 or BPUM_RS02045. KEGG R02704.
- 2 H(+) + D-glucitol 6-phosphate + Protein histidine <=> D-glucitol + Protein N(pi)-phospho-L-histidine in the intracellular. Protein-N(pai)-phosphohistidine:sugar N(pai)-phosphotransferase (EC 2.7.1.69), encoded by srlA or srlE or BPUM_RS07225. KEGG R05820.
- H(+) + NADH(2-) + beta-D-fructofuranose <=> D-glucitol + NAD(+) in the intracellular. D-Glucitol:NAD+ 2-oxidoreductase (EC 1.1.1.12, 1.1.1.14, 1.1.1.15, 1.1.1.9), encoded by BPUM_RS05980. KEGG R00875.
- H(+) + NADH(2-) + beta-D-fructofuranose 6-phosphate(2-) <=> NAD(+) + D-sorbitol-6-phosphate in the intracellular. D-Mannitol-1-phosphate:NAD+ 5-oxidoreductase (EC 1.1.1.140, 1.1.1.17), encoded by BPUM_RS02050. KEGG R00758, R02703.
- alpha-D-glucose <=> beta-D-fructofuranose in the intracellular. alpha-D-Glucose aldose-ketose-isomerase (EC 5.3.1.5), encoded by xylA. KEGG R00878.
- H(+) + ADP + beta-D-fructofuranose 6-phosphate(2-) <=> beta-D-fructofuranose + ATP in the intracellular. ATP:D-fructose 6-phosphotransferase (EC 2.7.1.1, 2.7.1.4), encoded by BPUM_RS01280 or BPUM_RS14980 or MetaCyc_GH6N_232_MONOMER. KEGG R00760, R00867.
- H(+) + ADP + D-fructofuranose 1-phosphate(2-) <=> beta-D-fructofuranose + ATP in the intracellular. ATP:D-fructose 1-phosphotransferase (EC 2.7.1.3), encoded by BPUM_RS01290 or BPUM_RS01295 or BPUM_RS01300 or BPUM_RS06750 or BPUM_RS08885 or BPUM_RS08890. KEGG R00866.
- H(+) + D-fructofuranose 1,6-bisphosphate(4-) + ADP <=> ATP + D-fructofuranose 1-phosphate(2-) in the intracellular. ATP:D-fructose-1-phosphate 6-phosphotransferase (EC 2.7.1.56), encoded by pfkB or pfkB or MetaCyc_GH6N_1390_MONOMER or MetaCyc_GH6N_1825_MONOMER. KEGG R02071.
- H(+) + D-fructofuranose 1,6-bisphosphate(4-) + ADP <=> ATP + beta-D-fructofuranose 6-phosphate(2-) in the intracellular. ATP:D-fructose-6-phosphate 1-phosphotransferase (EC 2.7.1.11), encoded by pfkA or glpX or MetaCyc_GH6N_2620_MONOMER. KEGG R00756, R04779.
- H2O + D-fructofuranose 1,6-bisphosphate(4-) <=> beta-D-fructofuranose 6-phosphate(2-) + phosphate in the intracellular. D-Fructose-1,6-bisphosphate 1-phosphohydrolase (EC 3.1.3.11), encoded by glpX or pfkA or MetaCyc_GH6N_3435_MONOMER. KEGG R00762, R04780.
- beta-D-fructofuranose 6-phosphate(2-) <=> D-mannopyranose 6-phosphate(2-) in the intracellular. D-mannose-6-phosphate aldose-ketose-isomerase (EC 5.3.1.8), encoded by manA or MetaCyc_GH6N_3317_MONOMER. KEGG R00772, R01819.
- H(+) + D-fructofuranose 1,6-bisphosphate(4-) + phosphate <=> diphosphate(3-) + beta-D-fructofuranose 6-phosphate(2-) in the intracellular. diphosphate:D-fructose-6-phosphate 1-phosphotransferase (EC 2.7.1.90), encoded by pfkA or glpX. KEGG R00764, R02073.
- H2O + beta-D-fructofuranose 2,6-bisphosphate(4-) <=> beta-D-fructofuranose 6-phosphate(2-) + phosphate in the intracellular. beta-D-fructose-2,6-bisphosphate 2-phosphohydrolase (EC 3.1.3.25, 3.1.3.46), encoded by MetaCyc_GH6N_889_MONOMER. KEGG R00763, R02731.
- H(+) + NADPH + L-sorbose 1-phosphate <=> D-glucitol 6-phosphate + NADP(+) in the intracellular. R03234 (EC 1.1.1.-), encoded by BPUM_RS14050. KEGG R03234.
- L-rhamnofuranose <=> L-rhamnopyranose in the intracellular. R02438, no gene assigned. KEGG R02438.

Genes: BPUM_RS16650, MetaCyc_GH6N_1822_MONOMER, MetaCyc_GH6N_3439_MONOMER, tpiA, MetaCyc_GH6N_3136_MONOMER, pfkA, glpX, MetaCyc_GH6N_2620_MONOMER, MetaCyc_GH6N_3435_MONOMER, BPUM_RS01290, BPUM_RS01295, BPUM_RS01300, BPUM_RS06750, BPUM_RS08885, BPUM_RS08890, BPUM_RS05980, xylA, BPUM_RS02040, BPUM_RS02045, BPUM_RS01280, BPUM_RS14980, MetaCyc_GH6N_232_MONOMER, BPUM_RS02050, manA, MetaCyc_GH6N_3317_MONOMER, srlA, srlE, BPUM_RS07225, pfkB, MetaCyc_GH6N_1390_MONOMER, MetaCyc_GH6N_1825_MONOMER, BPUM_RS14050, MetaCyc_GH6N_889_MONOMER

Subsystem: Fructose and mannose metabolism